A KEGG organism pathway
Organism: Acinetobacter baumannii ACICU (Prokaryotes > Bacteria > other Gammaproteobacteria > Acinetobacter) (part 7 of 8)
The steps and any description are KEGG's general ones. This genome's genes are matched to them by orthology.

Further reactions:
  Dimethylallyl diphosphate <=> tRNA containing 6-isopentenyladenosine. Dimethylallyl diphosphate + tRNA adenine <=> Diphosphate + tRNA containing 6-isopentenyladenosine (R01122, EC 2.5.1.75). Catalysed by tRNA dimethylallyltransferase: ACICU_02311.
  3-Methyl-2-oxobutanoic acid <=> L-Valine. L-Valine + Pyruvate <=> 3-Methyl-2-oxobutanoic acid + L-Alanine (R01215, EC 2.6.1.66). Catalysed by alanine-synthesizing transaminase: ACICU_01506.
  D-Fructose 1-phosphate <=> Glycerone phosphate. D-Fructose 1-phosphate <=> Glycerone phosphate + D-Glyceraldehyde (R02568, EC 4.1.2.13). Catalysed by fructose-bisphosphate aldolase, class II: ACICU_01592.
  D-Fructose 1-phosphate <=> D-Fructose 1,6-bisphosphate. ATP + D-Fructose 1-phosphate <=> ADP + D-Fructose 1,6-bisphosphate (R13203, EC 2.7.1.56). Catalysed by 1-phosphofructokinase: ACICU_02062.
  D-Fructose <=> D-Fructose 1-phosphate. Protein N(pi)-phospho-L-histidine + D-Fructose <=> Protein histidine + D-Fructose 1-phosphate (R03232, EC 2.7.1.202). Catalysed by fructose PTS system EIIBC or EIIC component: ACICU_02063.
  alpha-D-Glucose <=> beta-D-Glucose (R01602, EC 5.1.3.3). Catalysed by aldose 1-epimerase: ACICU_00926.
  CTP <=> CMP. CTP + H2O <=> CMP + Diphosphate (R00515, EC 3.6.1.9, 3.6.1.-). Catalysed by nucleoside triphosphate diphosphatase: ACICU_00585; nucleoside triphosphate pyrophosphatase: ACICU_03029.
  CMP <=> Cytidine. CMP + H2O <=> Cytidine + Orthophosphate (R00511, EC 3.1.3.5). Catalysed by 5'-nucleotidase: ACICU_01793; 5'/3'-nucleotidase: ACICU_02639.
  Cytidine <=> Cytosine. Cytidine + Orthophosphate <=> Cytosine + alpha-D-Ribose 1-phosphate (R02296, EC 2.4.2.2). Catalysed by purine/pyrimidine-nucleoside phosphorylase: ACICU_00339.
  CDP <=> CMP. ATP + CMP <=> ADP + CDP (R00512, EC 2.7.4.25). Catalysed by CMP/dCMP kinase: ACICU_01618.
  dCTP <=> dUTP. dCTP + H2O <=> dUTP + Ammonia (R02325, EC 3.5.4.13). Catalysed by dCTP deaminase: ACICU_00743.
  dUDP <=> dUMP. ATP + dUMP <=> ADP + dUDP (R02098, EC 2.7.4.9). Catalysed by dTMP kinase: ACICU_02804.
  Cadaverine <=> 5-Aminopentanal. Cadaverine + H2O + Oxygen <=> 5-Aminopentanal + Ammonia + Hydrogen peroxide (R06740, EC 1.4.3.21). Catalysed by primary-amine oxidase: ACICU_01966.
  L-Serine <=> D-Serine (R00589, EC 5.1.1.10). Catalysed by amino-acid racemase: ACICU_02402.
  D-Serine <=> Pyruvate. D-Serine <=> Pyruvate + Ammonia (R00221, EC 4.3.1.18). Catalysed by D-serine dehydratase: ACICU_00935.
  L-Serine <=> Dehydroalanine. L-Serine <=> Dehydroalanine + H2O (R00590, EC 4.3.1.17). Catalysed by L-serine dehydratase: ACICU_01334.
  L-Serine <=> 5,10-Methylenetetrahydromethanopterin. L-Serine + 5,6,7,8-Tetrahydromethanopterin <=> 5,10-Methylenetetrahydromethanopterin + Glycine + H2O (R09099, EC 2.1.2.1). Catalysed by glycine hydroxymethyltransferase: ACICU_02507.
  D-Glycerate <=> 2-Hydroxy-3-oxopropanoate. D-Glycerate + NAD+ <=> 2-Hydroxy-3-oxopropanoate + NADH + H+ (R01745, EC 1.1.1.60). Catalysed by 2-hydroxy-3-oxopropionate reductase: ACICU_01881.
  D-Glycerate <=> 2-Hydroxy-3-oxopropanoate. D-Glycerate + NADP+ <=> 2-Hydroxy-3-oxopropanoate + NADPH + H+ (R01747, EC 1.1.1.60). Catalysed by 2-hydroxy-3-oxopropionate reductase: ACICU_01881.
  N-Acetyl-D-glucosamine <=> N-Acetyl-alpha-D-glucosamine 1-phosphate. N-Acetyl-D-glucosamine + ATP <=> N-Acetyl-alpha-D-glucosamine 1-phosphate + ADP (R08968, EC 2.7.1.162, 2.7.1.-). Catalysed by N-acetylmuramate 1-kinase: ACICU_01595.
  Chitobiose <=> N-Acetyl-D-glucosamine. Chitobiose + H2O <=> 2 N-Acetyl-D-glucosamine (R00022, EC 3.2.1.52). Catalysed by beta-N-acetylhexosaminidase: ACICU_00502.
  Uroporphyrinogen I <=> Coproporphyrinogen I. Uroporphyrinogen I <=> Coproporphyrinogen I + 4 CO2 (R04972, EC 4.1.1.37). Catalysed by uroporphyrinogen decarboxylase: ACICU_02568.
  Heme <=> Heme O. Heme + H2O + trans,trans-Farnesyl diphosphate <=> Heme O + Diphosphate (R07411, EC 2.5.1.141). Catalysed by heme o synthase: ACICU_02373.
  Hydroxyproline <=> L-1-Pyrroline-3-hydroxy-5-carboxylate. Hydroxyproline + NAD+ <=> L-1-Pyrroline-3-hydroxy-5-carboxylate + NADH + H+ (R03291, EC 1.5.1.2). Catalysed by pyrroline-5-carboxylate reductase: ACICU_00614, ACICU_01212.
  Hydroxyproline <=> L-1-Pyrroline-3-hydroxy-5-carboxylate. Hydroxyproline + NADP+ <=> L-1-Pyrroline-3-hydroxy-5-carboxylate + NADPH + H+ (R03293, EC 1.5.1.2). Catalysed by pyrroline-5-carboxylate reductase: ACICU_00614, ACICU_01212.
  alpha-D-Ribose 1-phosphate <=> D-Ribose 5-phosphate (R01057, EC 5.4.2.2). Catalysed by phosphomannomutase / phosphoglucomutase: ACICU_00838.
  UMP <=> UTP. UTP + H2O <=> UMP + Diphosphate (R00662, EC 3.6.1.9, 3.6.1.-). Catalysed by nucleoside triphosphate diphosphatase: ACICU_00585; nucleoside triphosphate pyrophosphatase: ACICU_03029.
  UMP <=> Uridine. UMP + H2O <=> Uridine + Orthophosphate (R00963, EC 3.1.3.5). Catalysed by 5'-nucleotidase: ACICU_01793; 5'/3'-nucleotidase: ACICU_02639.
  UMP <=> Uracil. UMP + Diphosphate <=> Uracil + 5-Phospho-alpha-D-ribose 1-diphosphate (R00966, EC 2.4.2.9). Catalysed by uracil phosphoribosyltransferase: ACICU_00722.
  Thiamin diphosphate <=> Thiamin monophosphate. Thiamin diphosphate + H2O <=> Thiamin monophosphate + Orthophosphate (R00615, EC 3.6.1.-). Catalysed by ribosome biogenesis GTPase / thiamine phosphate phosphatase: ACICU_00540.
  Thiamin diphosphate <=> Thiamin triphosphate. Thiamin diphosphate + ADP <=> Thiamin triphosphate + AMP (R11319, EC 2.7.4.3). Catalysed by adenylate kinase: ACICU_00984.
  1-Phosphatidyl-D-myo-inositol <=> Inositol 1-phosphate. 1-Phosphatidyl-D-myo-inositol + H2O <=> Inositol 1-phosphate + 1,2-Diacyl-sn-glycerol (R03332, EC 3.1.4.3). Catalysed by phospholipase C: ACICU_00064, ACICU_02247.
  Inositol 1-phosphate <=> myo-Inositol. Inositol 1-phosphate + H2O <=> myo-Inositol + Orthophosphate (R01185, EC 3.1.3.25). Catalysed by myo-inositol-1(or 4)-monophosphatase: ACICU_03306.
  Menaquinone <=> Menaquinol. Menaquinone + H+ + NADH <=> Menaquinol + NAD+ (R02964, EC 1.6.5.2). Catalysed by NAD(P)H dehydrogenase (quinone): ACICU_03022; NAD(P)H dehydrogenase (quinone): ACICU_00796, ACICU_02975, ACICU_03232.
  4-Hydroxybenzoate <=> 3,4-Dihydroxybenzoate. 4-Hydroxybenzoate + Oxygen + NADPH + H+ <=> 3,4-Dihydroxybenzoate + NADP+ + H2O (R01298, EC 1.14.13.2). Catalysed by p-hydroxybenzoate 3-monooxygenase: ACICU_01374.
  2-Polyprenyl-6-methoxyphenol <=> 2-Polyprenyl-6-methoxy-1,4-benzoquinone. 2-Polyprenyl-6-methoxyphenol + Oxygen <=> 2-Polyprenyl-6-methoxy-1,4-benzoquinone + H2O (R08773, EC 1.14.13.-). Catalysed by 2-octaprenyl-6-methoxyphenol hydroxylase: ACICU_01080.
  2-Polyprenyl-6-methoxy-1,4-benzoquinone <=> 2-Polyprenyl-3-methyl-6-methoxy-1,4-benzoquinone. 2-Polyprenyl-6-methoxy-1,4-benzoquinone + S-Adenosyl-L-methionine <=> 2-Polyprenyl-3-methyl-6-methoxy-1,4-benzoquinone + S-Adenosyl-L-homocysteine (R08774). Catalysed by demethylmenaquinone methyltransferase / 2-methoxy-6-polyprenyl-1,4-benzoquinol methylase: ACICU_00364.
  2-Polyprenyl-3-methyl-6-methoxy-1,4-benzoquinone <=> 2-Polyprenyl-3-methyl-5-hydroxy-6-methoxy-1,4-benzoquinone. 2-Polyprenyl-3-methyl-6-methoxy-1,4-benzoquinone + Reduced acceptor + Oxygen <=> 2-Polyprenyl-3-methyl-5-hydroxy-6-methoxy-1,4-benzoquinone + Acceptor + H2O (R08775, EC 1.14.13.-). Catalysed by 3-demethoxyubiquinol 3-hydroxylase: ACICU_02334.
  Links Ubiquinol and Ubiquinone. 2 Ubiquinol + Oxygen + 4 H+ <=> 2 Ubiquinone + 2 H2O + 4 H+ (R11325, EC 7.1.1.7). Catalysed by cytochrome bd ubiquinol oxidase subunit I: ACICU_01473, ACICU_02039; cytochrome bd ubiquinol oxidase subunit II: ACICU_01472, ACICU_02040.
  Links Ubiquinol and Ubiquinone. 2 Ubiquinol + Oxygen + 8 H+ <=> 2 Ubiquinone + 2 H2O + 8 H+ (R11335, EC 7.1.1.3). Catalysed by cytochrome o ubiquinol oxidase subunit II: ACICU_02369; cytochrome o ubiquinol oxidase subunit I: ACICU_02370.
  meso-2,6-Diaminoheptanedioate <=> UDP-N-acetylmuramoyl-L-alanyl-gamma-D-glutamyl-meso-2,6-diaminopimelate. ATP + UDP-N-acetylmuramoyl-L-alanyl-D-glutamate + meso-2,6-Diaminoheptanedioate <=> ADP + Orthophosphate + UDP-N-acetylmuramoyl-L-alanyl-gamma-D-glutamyl-meso-2,6-diaminopimelate (R02788, EC 6.3.2.13). Catalysed by UDP-N-acetylmuramoyl-L-alanyl-D-glutamate--2,6-diaminopimelate ligase: ACICU_03400.
  UDP-N-acetylmuramoyl-L-alanyl-gamma-D-glutamyl-meso-2,6-diaminopimelate <=> UDP-N-acetylmuramoyl-L-alanyl-D-glutamyl-6-carboxy-L-lysyl-D-alanyl-D-alanine. ATP + UDP-N-acetylmuramoyl-L-alanyl-gamma-D-glutamyl-meso-2,6-diaminopimelate + D-Alanyl-D-alanine <=> ADP + Orthophosphate + UDP-N-acetylmuramoyl-L-alanyl-D-glutamyl-6-carboxy-L-lysyl-D-alanyl-D-alanine (R04617, EC 6.3.2.10). Catalysed by UDP-N-acetylmuramoyl-tripeptide--D-alanyl-D-alanine ligase: ACICU_03399.
  UDP-N-acetylmuramoyl-L-alanyl-D-glutamyl-6-carboxy-L-lysyl-D-alanyl-D-alanine <=> Undecaprenyl-diphospho-N-acetylmuramoyl-L-alanyl-D-glutamyl-meso-2,6-diaminopimeloyl-D-alanyl-D-alanine. UDP-N-acetylmuramoyl-L-alanyl-D-glutamyl-6-carboxy-L-lysyl-D-alanyl-D-alanine + di-trans,poly-cis-Undecaprenyl phosphate <=> UMP + Undecaprenyl-diphospho-N-acetylmuramoyl-L-alanyl-D-glutamyl-meso-2,6-diaminopimeloyl-D-alanyl-D-alanine (R05630, EC 2.7.8.13). Catalysed by phospho-N-acetylmuramoyl-pentapeptide-transferase: ACICU_03398.
  Undecaprenyl-diphospho-N-acetylmuramoyl-L-alanyl-D-glutamyl-meso-2,6-diaminopimeloyl-D-alanyl-D-alanine <=> Undecaprenyl-diphospho-N-acetylmuramoyl-(N-acetylglucosamine)-L-alanyl-D-glutamyl-meso-2,6-diaminopimeloyl-D-alanyl-D-alanine. Undecaprenyl-diphospho-N-acetylmuramoyl-L-alanyl-D-glutamyl-meso-2,6-diaminopimeloyl-D-alanyl-D-alanine + UDP-N-acetyl-alpha-D-glucosamine <=> Undecaprenyl-diphospho-N-acetylmuramoyl-(N-acetylglucosamine)-L-alanyl-D-glutamyl-meso-2,6-diaminopimeloyl-D-alanyl-D-alanine + UDP (R05032, EC 2.4.1.227). Catalysed by UDP-N-acetylglucosamine--N-acetylmuramyl-(pentapeptide) pyrophosphoryl-undecaprenol N-acetylglucosamine transferase: ACICU_03534.
  UDP-glucose <=> D-Glucose 1-phosphate. UDP-glucose + H2O <=> UMP + D-Glucose 1-phosphate (R00287, EC 3.6.1.9). Catalysed by nucleoside triphosphate diphosphatase: ACICU_00585.
  UDP-glucose <=> alpha,alpha'-Trehalose 6-phosphate. UDP-glucose + alpha-D-Glucose 6-phosphate <=> UDP + alpha,alpha'-Trehalose 6-phosphate (R02737, EC 2.4.1.15). Catalysed by trehalose 6-phosphate synthase: ACICU_00761.
  alpha,alpha'-Trehalose 6-phosphate <=> alpha,alpha-Trehalose. alpha,alpha'-Trehalose 6-phosphate + H2O <=> alpha,alpha-Trehalose + Orthophosphate (R02778, EC 3.1.3.12). Catalysed by trehalose 6-phosphate phosphatase: ACICU_00762.
  D-Glucuronolactone <=> D-Glucarate. D-Glucuronolactone + NAD+ + 2 H2O <=> D-Glucarate + NADH + H+ (R02957, EC 1.2.1.3). Catalysed by aldehyde dehydrogenase (NAD+): ACICU_02609.
  L-Arabinonate <=> 2-Dehydro-3-deoxy-L-arabinonate. L-Arabinonate <=> 2-Dehydro-3-deoxy-L-arabinonate + H2O (R02522, EC 4.2.1.25). Catalysed by L-arabonate dehydrase: ACICU_01952.
  O-Succinyl-L-homoserine <=> L-Homocysteine. O-Succinyl-L-homoserine + Hydrogen sulfide <=> L-Homocysteine + Succinate (R01288, EC 2.5.1.-). Catalysed by O-succinylhomoserine sulfhydrylase: ACICU_01716.
  Toluate <=> cis-1,2-Dihydroxy-4-methylcyclohexa-3,5-diene-1-carboxylate. Toluate + Oxygen + NADPH + H+ <=> cis-1,2-Dihydroxy-4-methylcyclohexa-3,5-diene-1-carboxylate + NADP+ (R05291, EC 1.14.12.-). Catalysed by benzoate/toluate 1,2-dioxygenase subunit alpha: ACICU_01192; benzoate/toluate 1,2-dioxygenase subunit beta: ACICU_01191; benzoate/toluate 1,2-dioxygenase reductase component: ACICU_01190.
  cis-1,2-Dihydroxy-4-methylcyclohexa-3,5-diene-1-carboxylate <=> 4-Methylcatechol. cis-1,2-Dihydroxy-4-methylcyclohexa-3,5-diene-1-carboxylate + NADP+ <=> 4-Methylcatechol + CO2 + NADPH + H+ (R05293, EC 1.3.1.67). Catalysed by dihydroxycyclohexadiene carboxylate dehydrogenase: ACICU_01189.
  Indole-3-acetaldehyde <=> Indole-3-acetate. Indole-3-acetaldehyde + NAD+ + H2O <=> Indole-3-acetate + NADH + H+ (R02678, EC 1.2.1.3). Catalysed by aldehyde dehydrogenase (NAD+): ACICU_02609.
  (Indol-3-yl)acetamide <=> Indole-3-acetate. (Indol-3-yl)acetamide + H2O <=> Indole-3-acetate + Ammonia (R03096, EC 3.5.1.4, 3.5.1.-). Catalysed by amidase: ACICU_01976; indoleacetamide hydrolase: ACICU_01850.
  Phenylacetyl-CoA <=> Phenylacetic acid. Phenylacetyl-CoA + H2O <=> Phenylacetic acid + CoA (R09840, EC 3.1.2.-). Catalysed by acyl-CoA thioesterase: ACICU_01348.
  3-Oxoadipyl-CoA <=> 3-Oxoadipate. Succinyl-CoA + 3-Oxoadipate <=> Succinate + 3-Oxoadipyl-CoA (R02990, EC 2.8.3.6). Catalysed by 3-oxoadipate CoA-transferase, alpha subunit: ACICU_01397, ACICU_01959, ACICU_02003; 3-oxoadipate CoA-transferase, beta subunit: ACICU_01398, ACICU_01960, ACICU_02001.
  3,4-Dihydroxyphenylacetaldehyde <=> 3,4-Dihydroxyphenylacetate. 3,4-Dihydroxyphenylacetaldehyde + NAD+ + H2O <=> 3,4-Dihydroxyphenylacetate + NADH + H+ (R03300, EC 1.2.1.39). Catalysed by phenylacetaldehyde dehydrogenase: ACICU_01964.
  L-Formylkynurenine <=> Formylanthranilate. L-Formylkynurenine + H2O <=> Formylanthranilate + L-Alanine (R03936, EC 3.7.1.3). Catalysed by kynureninase: ACICU_02077.
  Formylanthranilate <=> Anthranilate. Formylanthranilate + H2O <=> Formate + Anthranilate (R00988, EC 3.5.1.9). Catalysed by arylformamidase: ACICU_02074.
  Anthranilate <=> L-Kynurenine. L-Kynurenine + H2O <=> Anthranilate + L-Alanine (R00987, EC 3.7.1.3). Catalysed by kynureninase: ACICU_02077.
  3-Hydroxyanthranilate <=> Cinnavalininate. 2 3-Hydroxyanthranilate + 4 Oxygen <=> Cinnavalininate + 2 Superoxide + 2 Hydrogen peroxide + 2 H+ (R02670, EC 1.11.1.21, 1.11.1.6). Catalysed by catalase: ACICU_01356, ACICU_01426, ACICU_01934, ACICU_03582; catalase-peroxidase: ACICU_00418.
  Nicotinate D-ribonucleotide <=> Nicotinate. Nicotinate D-ribonucleotide + Diphosphate + ADP + Orthophosphate <=> Nicotinate + 5-Phospho-alpha-D-ribose 1-diphosphate + ATP + H2O + H+ (R01724, EC 6.3.4.21). Catalysed by nicotinate phosphoribosyltransferase: ACICU_03580.
  Nicotinate <=> Nicotinamide. Nicotinamide + H2O <=> Nicotinate + Ammonia (R01268, EC 3.5.1.19). Catalysed by nicotinamidase/pyrazinamidase: ACICU_03618.
  Nicotinate D-ribonucleotide <=> Deamino-NAD+. Deamino-NAD+ + H2O <=> AMP + Nicotinate D-ribonucleotide (R03004, EC 3.6.1.22, 3.6.1.9). Catalysed by NAD+ diphosphatase: ACICU_01092; nucleoside triphosphate diphosphatase: ACICU_00585.
  Nicotinate D-ribonucleotide <=> Nicotinate D-ribonucleoside. Nicotinate D-ribonucleotide + H2O <=> Nicotinate D-ribonucleoside + Orthophosphate (R03346, EC 3.1.3.5). Catalysed by 5'-nucleotidase: ACICU_01793; 5'/3'-nucleotidase: ACICU_02639.
  NAD+ <=> NADP+. ATP + NAD+ <=> ADP + NADP+ (R00104, EC 2.7.1.23). Catalysed by NAD+ kinase: ACICU_02481.
  NAD+ <=> NADP+. NADPH + NAD+ <=> NADP+ + NADH (R00112, EC 1.6.1.1). Catalysed by NAD(P) transhydrogenase: ACICU_02531.
  NAD+ <=> Nicotinamide. NAD+ + Histone N6-acetyl-L-lysine + H2O <=> Nicotinamide + Histone-L-lysine + O-Acetyl-ADP-ribose + H+ (R10633, EC 2.3.1.286). Catalysed by NAD-dependent protein deacetylase/lipoamidase: ACICU_01577.
  NAD+ <=> Nicotinamide. NAD+ + Protein N6-acetyl-L-lysine + H2O <=> Nicotinamide + Protein lysine + O-Acetyl-ADP-ribose + H+ (R10634, EC 2.3.1.286). Catalysed by NAD-dependent protein deacetylase/lipoamidase: ACICU_01577.
  NAD+ <=> NADP+. NADPH + NAD+ + H+ <=> NADP+ + NADH + H+ (R13176, EC 7.1.1.1). Catalysed by proton-translocating NAD(P)+ transhydrogenase subunit alpha: ACICU_00571, ACICU_00572; proton-translocating NAD(P)+ transhydrogenase subunit beta: ACICU_00573.
  dGDP <=> dGMP. ATP + dGMP <=> ADP + dGDP (R02090, EC 2.7.4.8). Catalysed by guanylate kinase: ACICU_03372.
  dCDP <=> dCMP. ATP + dCMP <=> ADP + dCDP (R01665, EC 2.7.4.25). Catalysed by CMP/dCMP kinase: ACICU_01618.
  L-Alanine <=> L-Aspartate. L-Aspartate <=> L-Alanine + CO2 (R00397, EC 4.1.1.12). Catalysed by aspartate 4-decarboxylase: ACICU_02407.
  L-Alanine <=> D-Alanine (R00401, EC 5.1.1.1). Catalysed by alanine racemase: ACICU_00124, ACICU_02378.
  (1R,6S)-1,6-Dihydroxycyclohexa-2,4-diene-1-carboxylate <=> Benzoate. Benzoate + NADPH + H+ + Oxygen <=> (1R,6S)-1,6-Dihydroxycyclohexa-2,4-diene-1-carboxylate + NADP+ (R05622, EC 1.14.12.10). Catalysed by benzoate/toluate 1,2-dioxygenase subunit alpha: ACICU_01192; benzoate/toluate 1,2-dioxygenase subunit beta: ACICU_01191; benzoate/toluate 1,2-dioxygenase reductase component: ACICU_01190.
  4-Guanidinobutanamide <=> 4-Guanidinobutanoate. 4-Guanidinobutanamide + H2O <=> 4-Guanidinobutanoate + Ammonia (R03180, EC 3.5.1.4). Catalysed by amidase: ACICU_01976.
  L-Arginine <=> D-Arginine (R00567, EC 5.1.1.10). Catalysed by amino-acid racemase: ACICU_02402.
  Indole <=> L-Tryptophan. L-Serine + Indole <=> L-Tryptophan + H2O (R00674, EC 4.2.1.20). Catalysed by tryptophan synthase alpha chain: ACICU_03117; tryptophan synthase beta chain: ACICU_01728, ACICU_03122.
  3-Dehydroshikimate <=> Shikimate. Shikimate + PQQ <=> 3-Dehydroshikimate + PQQH2 (R02415, EC 1.1.5.8). Catalysed by quinate dehydrogenase (quinone): ACICU_00688, ACICU_01990.
  Pyridoxal phosphate <=> Pyridoxamine phosphate. Pyridoxamine phosphate + H2O + Oxygen <=> Pyridoxal phosphate + Ammonia + Hydrogen peroxide (R00277, EC 1.4.3.5). Catalysed by pyridoxamine 5'-phosphate oxidase: ACICU_03516.
  D-Glucono-1,5-lactone <=> D-Glucose. D-Glucose + Ubiquinone <=> D-Glucono-1,5-lactone + Ubiquinol (R06620, EC 1.1.5.2). Catalysed by quinoprotein glucose dehydrogenase: ACICU_01917, ACICU_02070, ACICU_03096.
  D-Gluconic acid <=> 6-Phospho-D-gluconate. ATP + D-Gluconic acid <=> ADP + 6-Phospho-D-gluconate (R01737, EC 2.7.1.12). Catalysed by gluconokinase: ACICU_00497.
  O-Phospho-L-serine <=> L-Cysteine. O-Phospho-L-serine + Hydrogen sulfide <=> L-Cysteine + Orthophosphate (R07274, EC 2.5.1.47). Catalysed by cysteine synthase: ACICU_00197.
  Thiamine <=> 5-(2-Hydroxyethyl)-4-methylthiazole + 4-Amino-5-hydroxymethyl-2-methylpyrimidine. Thiamine + H2O <=> 4-Amino-5-hydroxymethyl-2-methylpyrimidine + 5-(2-Hydroxyethyl)-4-methylthiazole + H+ (R02133, EC 3.5.99.2). Catalysed by thiaminase (transcriptional activator TenA): ACICU_03486.
  4-Amino-5-aminomethyl-2-methylpyrimidine <=> 4-Amino-5-hydroxymethyl-2-methylpyrimidine. 4-Amino-5-aminomethyl-2-methylpyrimidine + H2O <=> 4-Amino-5-hydroxymethyl-2-methylpyrimidine + Ammonia (R09993, EC 3.5.99.2). Catalysed by thiaminase (transcriptional activator TenA): ACICU_03486.
  Thymine <=> Thymidine. Thymidine + Orthophosphate <=> Thymine + 2-Deoxy-D-ribose 1-phosphate (R01570, EC 2.4.2.2). Catalysed by purine/pyrimidine-nucleoside phosphorylase: ACICU_00339.
  dTTP <=> dTMP. dTTP + H2O <=> dTMP + Diphosphate (R11323, EC 3.6.1.9, 3.6.1.-). Catalysed by nucleoside triphosphate diphosphatase: ACICU_00585; nucleoside triphosphate pyrophosphatase: ACICU_03029.
  Thymidine <=> dTMP. dTMP + H2O <=> Thymidine + Orthophosphate (R01569, EC 3.1.3.5). Catalysed by 5'-nucleotidase: ACICU_01793; 5'/3'-nucleotidase: ACICU_02639.
  7,8-Diaminononanoate <=> 8-Amino-7-(carboxyamino)nonanoate. 7,8-Diaminononanoate + CO2 <=> 8-Amino-7-(carboxyamino)nonanoate (R12933, EC 6.3.3.3). Catalysed by dethiobiotin synthetase: ACICU_00767.
  3-Hydroxypimeloyl-CoA <=> 3-Oxopimeloyl-CoA. 3-Hydroxypimeloyl-CoA + NAD+ <=> 3-Oxopimeloyl-CoA + NADH + H+ (R05305, EC 1.1.1.35). Catalysed by 3-hydroxyacyl-CoA dehydrogenase / enoyl-CoA hydratase / 3-hydroxybutyryl-CoA epimerase: ACICU_03101; 3-hydroxyacyl-CoA dehydrogenase / enoyl-CoA hydratase / 3-hydroxybutyryl-CoA epimerase / enoyl-CoA isomerase: ACICU_00322.
  3-Oxopimeloyl-CoA <=> Glutaryl-CoA. 3-Oxopimeloyl-CoA + CoA <=> Glutaryl-CoA + Acetyl-CoA (R05586, EC 2.3.1.16). Catalysed by acetyl-CoA acyltransferase: ACICU_00321.
  Biotin <=> Biotinyl-5'-AMP. ATP + Biotin <=> Diphosphate + Biotinyl-5'-AMP (R01074, EC 6.3.4.15). Catalysed by BirA family transcriptional regulator, biotin operon repressor / biotin---[acetyl-CoA-carboxylase] ligase: ACICU_00753.
  Biotinyl-5'-AMP <=> Holo-[carboxylase]. Biotinyl-5'-AMP + Apo-[carboxylase] <=> AMP + Holo-[carboxylase] (R05145, EC 6.3.4.15). Catalysed by BirA family transcriptional regulator, biotin operon repressor / biotin---[acetyl-CoA-carboxylase] ligase: ACICU_00753.
  (S)-Allantoin <=> (R)(-)-Allantoin (R03925, EC 5.1.99.3). Catalysed by allantoin racemase: ACICU_01485.
  (S)-Ureidoglycolate <=> Urea. (S)-Ureidoglycolate <=> Glyoxylate + Urea (R00776, EC 4.3.2.3). Catalysed by ureidoglycolate lyase: ACICU_03555.
  Urea <=> Urea-1-carboxylate. ATP + Urea + HCO3- <=> ADP + Orthophosphate + Urea-1-carboxylate (R00774, EC 6.3.4.6). Catalysed by urea/guanidine carboxylase: ACICU_01283.
  Urea-1-carboxylate <=> CO2. Urea-1-carboxylate + H2O <=> 2 CO2 + 2 Ammonia (R00005, EC 3.5.1.54). Catalysed by allophanate hydrolase: ACICU_01289.
  Urea <=> HCO3-. Urea + 2 H2O <=> HCO3- + 2 Ammonia (R13420, EC 3.5.1.5). Catalysed by urease subunit alpha: ACICU_00975; urease subunit beta: ACICU_00973; urease subunit gamma: ACICU_00972.
  HCO3- <=> CO2. HCO3- + H+ <=> CO2 + H2O (R10092, EC 4.2.1.1). Catalysed by carbonic anhydrase: ACICU_00945, ACICU_03422.
  Tetrahydrobiopterin <=> 7,8-Dihydrobiopterin. Tetrahydrobiopterin + NADP+ <=> 7,8-Dihydrobiopterin + NADPH + H+ (R11765, EC 1.5.1.3). Catalysed by dihydrofolate reductase: ACICU_00467.
  O-Acetyl-L-serine <=> S-Sulfo-L-cysteine. O-Acetyl-L-serine + Thiosulfate <=> S-Sulfo-L-cysteine + Acetate (R03132, EC 2.5.1.144). Catalysed by S-sulfo-L-cysteine synthase (O-acetyl-L-serine-dependent): ACICU_00580.
  Tyramine <=> 4-Hydroxyphenylacetaldehyde. Tyramine + H2O + Oxygen <=> 4-Hydroxyphenylacetaldehyde + Ammonia + Hydrogen peroxide (R02382, EC 1.4.3.21). Catalysed by primary-amine oxidase: ACICU_01966.
  L-2,4-Diaminobutanoate <=> 1,3-Diaminopropane. L-2,4-Diaminobutanoate <=> 1,3-Diaminopropane + CO2 (R07650, EC 4.1.1.86). Catalysed by L-2,4-diaminobutyrate decarboxylase: ACICU_02659.
  1,3-Diaminopropane <=> 3-Aminopropanal. 1,3-Diaminopropane + Oxygen + H2O <=> 3-Aminopropanal + Ammonia + Hydrogen peroxide (R03139, EC 1.4.3.21). Catalysed by primary-amine oxidase: ACICU_01966.
  Galactosylceramide <=> Sulfatide. Sulfatide + H2O <=> Galactosylceramide + Sulfate (R04856, EC 3.1.6.1). Catalysed by arylsulfatase: ACICU_00939.
  Reduced FMN <=> FMN. Reduced FMN + NADP+ <=> FMN + NADPH + H+ (R05706, EC 1.5.1.38). Catalysed by FMN reductase: ACICU_03501.
  S-(Hydroxymethyl)glutathione <=> S-Formylglutathione. S-(Hydroxymethyl)glutathione + NAD+ <=> S-Formylglutathione + NADH + H+ (R06983, EC 1.1.1.284). Catalysed by S-(hydroxymethyl)glutathione dehydrogenase / alcohol dehydrogenase: ACICU_01808.
  S-Formylglutathione <=> Formate. S-Formylglutathione + H2O <=> Formate + Glutathione (R00527, EC 3.1.2.12). Catalysed by S-formylglutathione hydrolase: ACICU_00647.
  Molybdoenzyme molybdenum cofactor <=> Guanylyl molybdenum cofactor. Molybdoenzyme molybdenum cofactor + GTP <=> Guanylyl molybdenum cofactor + Diphosphate (R11581, EC 2.7.7.77). Catalysed by molybdenum cofactor guanylyltransferase: ACICU_02127.
  Dopamine <=> 3,4-Dihydroxyphenylacetaldehyde. Dopamine + H2O + Oxygen <=> 3,4-Dihydroxyphenylacetaldehyde + Ammonia + Hydrogen peroxide (R04300, EC 1.4.3.21). Catalysed by primary-amine oxidase: ACICU_01966.
  5-Oxoproline <=> L-Glutamate. ATP + 5-Oxoproline + 2 H2O <=> ADP + Orthophosphate + L-Glutamate (R00251, EC 3.5.2.9). Catalysed by 5-oxoprolinase (ATP-hydrolysing) subunit A: ACICU_01267.
  Propanoate <=> Propanoyl-CoA. ATP + Propanoate + CoA <=> AMP + Diphosphate + Propanoyl-CoA (R00925, EC 6.2.1.1). Catalysed by acetyl-CoA synthetase: ACICU_00131, ACICU_02347, ACICU_03505.
  Propanoate <=> Propanoyl phosphate. ATP + Propanoate <=> ADP + Propanoyl phosphate (R01353, EC 2.7.2.1). Catalysed by acetate kinase: ACICU_00493.
  myo-Inositol 4-phosphate <=> myo-Inositol. myo-Inositol 4-phosphate + H2O <=> myo-Inositol + Orthophosphate (R01186, EC 3.1.3.25). Catalysed by myo-inositol-1(or 4)-monophosphatase: ACICU_03306.
  4-Aminobutyraldehyde <=> 4-Aminobutanoate. 4-Aminobutyraldehyde + NADP+ + H2O <=> 4-Aminobutanoate + NADPH + H+ (R01986, EC 1.2.1.3). Catalysed by aldehyde dehydrogenase (NAD+): ACICU_02609.
  4-Aminobutyraldehyde <=> 4-Aminobutanoate. 4-Aminobutyraldehyde + NAD+ + H2O <=> 4-Aminobutanoate + NADH + H+ (R02549, EC 1.2.1.3). Catalysed by aldehyde dehydrogenase (NAD+): ACICU_02609.
  N-Methylputrescine <=> 1-Methylpyrrolinium. N-Methylputrescine + Oxygen + H+ <=> 1-Methylpyrrolinium + Hydrogen peroxide + Ammonia (R04027, EC 1.4.3.21). Catalysed by primary-amine oxidase: ACICU_01966.
  Putrescine <=> N-Acetylputrescine. Acetyl-CoA + Putrescine <=> CoA + N-Acetylputrescine (R01154, EC 2.3.1.57). Catalysed by diamine N-acetyltransferase: ACICU_01628.
  5-Hydroxy-N-formylkynurenine <=> 5-Hydroxykynurenine. 5-Hydroxy-N-formylkynurenine + H2O <=> 5-Hydroxykynurenine + Formate (R04911, EC 3.5.1.9). Catalysed by arylformamidase: ACICU_02074.
  3,4-Dihydroxymandelaldehyde <=> 3,4-Dihydroxyphenylethyleneglycol. 3,4-Dihydroxyphenylethyleneglycol + NAD+ <=> 3,4-Dihydroxymandelaldehyde + NADH + H+ (R04880, EC 1.1.1.1). Catalysed by alcohol dehydrogenase: ACICU_02245, ACICU_02973; S-(hydroxymethyl)glutathione dehydrogenase / alcohol dehydrogenase: ACICU_01808; alcohol dehydrogenase: ACICU_02295.
  L-Glutamate 5-semialdehyde <=> L-Glutamate. L-Glutamate 5-semialdehyde + NAD+ + H2O <=> L-Glutamate + NADH + H+ (R00245, EC 1.2.1.88). Catalysed by RHH-type transcriptional regulator, proline utilization regulon repressor / proline dehydrogenase / delta 1-pyrroline-5-carboxylate dehydrogenase: ACICU_01574.
  3'-Phosphoadenylyl sulfate <=> Adenylyl sulfate. 3'-Phosphoadenylyl sulfate + H2O <=> Adenylyl sulfate + Orthophosphate (R00508, EC 3.1.3.7). Catalysed by 3'(2'), 5'-bisphosphate nucleotidase: ACICU_01642.
  sn-Glycerol 3-phosphate <=> Glycerone phosphate. sn-Glycerol 3-phosphate + NAD+ <=> Glycerone phosphate + NADH + H+ (R00842, EC 1.1.1.94). Catalysed by glycerol-3-phosphate dehydrogenase (NAD(P)+): ACICU_02458.
  sn-Glycerol 3-phosphate <=> Glycerone phosphate. sn-Glycerol 3-phosphate + NADP+ <=> Glycerone phosphate + NADPH + H+ (R00844, EC 1.1.1.94). Catalysed by glycerol-3-phosphate dehydrogenase (NAD(P)+): ACICU_02458.
  sn-Glycerol 3-phosphate <=> Glycerol. ATP + Glycerol <=> ADP + sn-Glycerol 3-phosphate (R00847, EC 2.7.1.30). Catalysed by glycerol kinase: ACICU_02915.
  sn-Glycerol 3-phosphate <=> Glycerone phosphate. sn-Glycerol 3-phosphate + FAD <=> Glycerone phosphate + FADH2 (R00848, EC 1.1.5.3). Catalysed by glycerol-3-phosphate dehydrogenase: ACICU_02914.
  1-Organyl-2-lyso-sn-glycero-3-phosphocholine <=> 1-Radyl-2-acyl-sn-glycero-3-phosphocholine. 1-Radyl-2-acyl-sn-glycero-3-phosphocholine + H2O <=> 1-Organyl-2-lyso-sn-glycero-3-phosphocholine + Carboxylate (R07387, EC 3.1.1.4). Catalysed by phospholipase A1/A2: ACICU_02030.
  1,2-Diacyl-sn-glycerol <=> Phosphatidate. ATP + 1,2-Diacyl-sn-glycerol <=> ADP + Phosphatidate (R02240, EC 2.7.1.107). Catalysed by diacylglycerol kinase (ATP): ACICU_02907.
  Ethanolamine <=> Acetaldehyde. Ethanolamine <=> Acetaldehyde + Ammonia (R00749, EC 4.3.1.7). Catalysed by ethanolamine ammonia-lyase large subunit: ACICU_02300; ethanolamine ammonia-lyase small subunit: ACICU_02301.
  CDP-diacylglycerol <=> Phosphatidylglycerophosphate. CDP-diacylglycerol + sn-Glycerol 3-phosphate <=> CMP + Phosphatidylglycerophosphate (R01801, EC 2.7.8.5). Catalysed by CDP-diacylglycerol---glycerol-3-phosphate 3-phosphatidyltransferase: ACICU_00328.
  Phosphatidylglycerophosphate <=> Phosphatidylglycerol. Phosphatidylglycerophosphate + H2O <=> Phosphatidylglycerol + Orthophosphate (R02029, EC 3.1.3.27). Catalysed by phosphatidylglycerophosphatase A: ACICU_03592; phosphatidylglycerophosphatase B: ACICU_02986.
  Cardiolipin <=> Phosphatidylglycerol. Phosphatidylglycerol + Phosphatidylethanolamine <=> Cardiolipin + Ethanolamine (R11062, EC 2.7.8.-). Catalysed by cardiolipin synthase C: ACICU_01803, ACICU_03190.
  D-Glucose 6-phosphate <=> D-Fructose 6-phosphate (R00771, EC 5.3.1.9). Catalysed by glucose-6-phosphate isomerase: ACICU_00090.
  Glutathione <=> Cys-Gly. Glutathione + H2O <=> Cys-Gly + L-Glutamate (R00494, EC 3.4.19.13). Catalysed by gamma-glutamyltranspeptidase / glutathione hydrolase: ACICU_00861.
  Cys-Gly <=> Glycine + L-Cysteine. Cys-Gly + H2O <=> L-Cysteine + Glycine (R00899, EC 3.4.11.1, 3.4.11.2, 3.4.13.-). Catalysed by leucyl aminopeptidase: ACICU_00252; aminopeptidase N: ACICU_02288; dipeptidase D: ACICU_02472.

Name of this pathway: Metabolic pathways - Acinetobacter baumannii ACICU
KEGG pathway abc01100
